Cardiolipin Biosynthesis CL(15:0/18:2(9Z,11Z)/i-19:0/21:0) (SMP0221987)

Organism: Homo sapiens
Category: Metabolite Pathway / Metabolic

Summary:
Cardiolipin (CL) is an important component of the inner mitochondrial membrane where it constitutes about 20% of the total lipid composition. It is essential for the optimal function of numerous enzymes that are involved in mitochondrial energy metabolism (Wikipedia). Cardiolipin biosynthesis occurs mainly in the mitochondria, but there also exists an alternative synthesis route for CDP-diacylglycerol that takes place in the endoplasmic reticulum. This second route may supplement this pathway. All membrane-localized enzymes are coloured dark green in the image. First, dihydroxyacetone phosphate (or glycerone phosphate) from glycolysis is used by the cytosolic enzyme glycerol-3-phosphate dehydrogenase [NAD(+)] to synthesize sn-glycerol 3-phosphate. Second, the mitochondrial outer membrane enzyme glycerol-3-phosphate acyltransferase esterifies an acyl-group to the sn-1 position of sn-glycerol 3-phosphate to form 1-acyl-sn-glycerol 3-phosphate (lysophosphatidic acid or LPA). Third, the enzyme 1-acyl-sn-glycerol-3-phosphate acyltransferase converts LPA into phosphatidic acid (PA or 1,2-diacyl-sn-glycerol 3-phosphate) by esterifying an acyl-group to the sn-2 position of the glycerol backbone. PA is then transferred to the inner mitochondrial membrane to continue cardiolipin synthesis. Fourth, magnesium-dependent phosphatidate cytidylyltransferase catalyzes the conversion of PA into CDP-diacylglycerol. Fifth, CDP-diacylglycerol--glycerol-3-phosphate 3-phosphatidyltransferase synthesizes phosphatidylglycerophosphate (PGP). Sixth, phosphatidylglycerophosphatase and protein-tyrosine phosphatase dephosphorylates PGP to form phosphatidylglycerol (PG). Last, cardiolipin synthase catalyzes the synthesis of cardiolipin by transferring a phosphatidyl group from a second CDP-diacylglycerol to PG. It requires a divalent metal cation cofactor.

Reactions among these elements:
1. Dihydroxyacetone phosphate + NADH => Glycerol 3-phosphate + NAD; catalyst: Glycerol-3-phosphate dehydrogenase [NAD(+)], cytoplasmic (GPD1)
2. CDP-DG(15:0/15:0) + Glycerol 3-phosphate => PGP(15:0/15:0) + Cytidine monophosphate; catalyst: CDP-diacylglycerol--glycerol-3-phosphate 3-phosphatidyltransferase, mitochondrial

Proteins:
Glycerol-3-phosphate dehydrogenase [NAD(+)], cytoplasmic (GPD1, P21695); 1-Acyl-sn-glycerol-3-phosphate acyltransferase epsilon (AGPAT5, Q9NUQ2); Phosphatidate cytidylyltransferase 2 (CDS2, O95674); CDP-diacylglycerol--glycerol-3-phosphate 3-phosphatidyltransferase, mitochondrial (PGS1, Q32NB8); Phosphatidylglycerophosphatase and protein-tyrosine phosphatase 1 (PTPMT1, Q8WUK0); Cardiolipin synthase (CRLS1, Q9UJA2); Glycerol-3-phosphate acyltransferase

Genes in the diagram:
GPAM

Metabolites:
CDP-DG(15:0/15:0); Coenzyme A; Cytidine monophosphate; Cytidine triphosphate; Dihydroxyacetone phosphate; Glycerol 3-phosphate; Hydrogen Ion; LysoPA(15:0/0:0); NAD; NADH; Oleoyl-CoA; PA(15:0/15:0); PG(16:0/16:0); PGP(15:0/15:0); Phosphate; Pyrophosphate; Tetradecanoyl-CoA ; Water

References:
PMID 16678169, PMID 21173190, PMID 22409430, PMID 18238778, PMID 24549054, PMID 7772607, PMID 14702039, PMID 17974005